C_symbiosum (DriesClose/Validation-PaRMMoSaHN): BAI-PWY
Organism: an organism or community that the file does not name
10 reactions and 6 genes.

1. 3alpha-Hydroxy-5beta-cholanate:NAD+ oxidoreductase (rxn02890_c0), EC 1.1.1.52
   NAD + Lithocholate ⇌ H+ + NADH + 3-Oxo-5beta-cholanate  (cytosol)
   Genes: NOEMGP_04060 or NOEMGP_14435
   KEGG R04139; MetaNetX MNXR108682

2. BAI3OXO-OXRED-RXN (rxn19220_c0), EC 1.3.1.115
   NAD + 3-dehydrocholoyl-CoA → H+ + NADH + 3-dehydro-delta4-choloyl-CoA  (cytosol)
   Genes: NOEMGP_05295 or NOEMGP_14020

3. 3,7,12-trioxo-5beta-cholanate dehydrogenase (rxn21854_c0), EC 1.1.1.52
   NAD + Cholate ⇌ H+ + NADH + (5beta,7alpha,12alpha)-7,12-dihydroxy-3-oxocholan-24-oate  (cytosol)
   Genes: NOEMGP_04060 or NOEMGP_14435

4. 3-dehydro-bile acid Δ4,6-reductase (rxn41554_c0), EC 1.3.1.116
   H+ + NADH + 12alpha-Hydroxy-3-oxochola-4,6-dienoate → NAD + 12-alpha-hydroxy-3 oxochol-4-enoate  (cytosol)
   Genes: NOEMGP_05295 or NOEMGP_14020

5. rxn43871_c0, EC 1.3.1.114
   H+ + NADH + 12-alpha-hydroxy-3 oxochol-4-enoate → NAD + (5beta,12alpha)-12-hydroxy-3-oxocholan-24-oate  (cytosol)
   Genes: NOEMGP_02280 or NOEMGP_03270

6. 3alpha-hydroxycholanate dehydrogenase (NAD+) utilizing DCA (rxn45097_c0)
   NAD + Deoxycholate ⇌ H+ + NADH + (5beta,12alpha)-12-hydroxy-3-oxocholan-24-oate  (cytosol)
   Genes: NOEMGP_04060 or NOEMGP_14435

7. 3-oxocholoyl-CoA 4-desaturase (rxn41945_c0), EC 1.3.1.115
   NAD + 3-dehydrochenodeoxycholoyl-CoA ⇌ H+ + NADH + 7alpha-hydroxy-3-oxochol-4-en-24-oyl-CoA  (cytosol)
   Genes: NOEMGP_05295 or NOEMGP_14020

8. 3-alpha hydroxysteroid dehydrogenase, NAD+ dependent (rxn90075_c0), EC 1.1.1.52
   NAD [cytosol] + Cholate [extracellular space] ⇌ H+ [cytosol] + NADH [cytosol] + (5beta,7alpha,12alpha)-7,12-dihydroxy-3-oxocholan-24-oate [extracellular space]
   Genes: NOEMGP_04060 or NOEMGP_14435

9. 3-dehydro-bile acid Δ4,6-reductase (rxn90081_c0), EC 1.3.1.116
   H+ + NADH + 3-oxochol-4,6-dienoate-c0 → NAD + 3-oxochol-4-en-24-oate-c0  (cytosol)
   Genes: NOEMGP_05295 or NOEMGP_14020

10. 3-dehydro-bile acid Δ4,6-reductase (rxn90082_c0), EC 1.3.1.114
   H+ + NADH + 3-oxochol-4-en-24-oate-c0 → NAD + 3-Oxo-5beta-cholanate  (cytosol)
   Genes: NOEMGP_02280 or NOEMGP_03270